One subsystem of 85962.8 (emmamglass/Bacterial_Pathogens_GENRE_Database), a genome-scale metabolic model of Helicobacter pylori 26695: 5 reactions and 1 gene.
The model file names no subsystems; reactions are grouped by the subsystem or pathway that their identifiers have in BiGG, VMH, KEGG or MetaCyc, so a group may be only a fragment of its pathway.
Identifiers like hpy:HP0330 are KEGG genes, often of other species, which seem to stand in for this genome's matching genes.

1. (R)-2,3-Dihydroxy-3-methylbutanoate:NADP+ oxidoreductase (isomerizing), EC 1.1.1.86
   (2S)-2-hydroxy-2-methyl-3-oxobutanoate + NADPH + H+ <=> (2R)-2,3-dihydroxy-3-methylbutanoate + NADP  (cytosol)
   Genes: hpy:HP0330

2. (S)-2-Acetolactate methylmutase, EC 1.1.1.86, 5.4.99.3
   (2S)-2-hydroxy-2-methyl-3-oxobutanoate <=> 2-Oxo-3-hydroxyisovalerate  (cytosol)
   Genes: hpy:HP0330

3. (R)-2,3-Dihydroxy-3-methylbutanoate:NADP+ oxidoreductase, EC 1.1.1.86
   NADP + 2,3-Dihydroxy-isovalerate <=> NADPH + H+ + 2-Oxo-3-hydroxyisovalerate  (cytosol)
   Genes: hpy:HP0330

4. (S)-2-Aceto-2-hydroxybutanoate:NADP+ oxidoreductase (isomerizing), EC 1.1.1.86, 5.4.99.3
   2-Aceto-2-hydroxybutanoate <=> (R)-3-Hydroxy-3-methyl-2-oxopentanoate  (cytosol)
   Genes: hpy:HP0330

5. (R)-2,3-Dihydroxy-3-methylpentanoate:NADP+ oxidoreductase, EC 1.1.1.86
   2,3-Dihydroxy-3-methylvalerate + NADP <=> NADPH + H+ + (R)-3-Hydroxy-3-methyl-2-oxopentanoate  (cytosol)
   Genes: hpy:HP0330

Subsystem: Valine, leucine and isoleucine biosynthesis